Thiamine metabolism in Escherichia coli UM146
Subsystem of AGORA2 Escherichia coli UM146, a genome-scale metabolic model of Escherichia coli UM146, version 2.01. It holds 14 reactions and 14 genes.

1. 4-amino-5-hydroxymethyl-2-methylpyrimidine synthetase (AHMMPS)
   5-amino-1-(5-phospho-D-ribosyl)imidazole + H2O => 4-Amino-5-hydroxymethyl-2-methylpyrimidine + glycolaldehyde + 0.5 O2 + phosphate  (cytosol)
   Genes: UM146_RS17335

2. hydroxymethylpyrimidine kinase (ATP) (HMPK1), EC 2.7.1.49
   4-Amino-5-hydroxymethyl-2-methylpyrimidine + ATP => 4-Amino-2-methyl-5-phosphomethylpyrimidine + ADP + H+  (cytosol)
   Genes: UM146_RS06495

3. phosphomethylpyrimidine kinase (PMPK), EC 2.7.4.7
   4-Amino-2-methyl-5-phosphomethylpyrimidine + ATP => 2-Methyl-4-amino-5-hydroxymethylpyrimidine diphosphate + ADP  (cytosol)
   Genes: 869729.3.1335_18.peg

4. thiamine-phosphate diphosphorylase (TMPPP), EC 2.5.1.3
   2-Methyl-4-amino-5-hydroxymethylpyrimidine diphosphate + 4-Methyl-5-(2-phosphoethyl)-thiazole + H+ => Diphosphate + Thiamin monophosphate  (cytosol)
   Genes: UM146_RS17340

5. Thiamin Phosphatase (THMP), EC 3.1.3.1, 3.1.3.100, 3.1.3.2
   H2O + Thiamin monophosphate => phosphate + Thiamin  (cytosol)

6. thiamine kinase (TMK), EC 2.7.1.89
   ATP + Thiamin => ADP + H+ + Thiamin monophosphate  (cytosol)
   Genes: UM146_RS12240

7. thiamine-phosphate kinase (TMPK), EC 2.7.4.16
   ATP + Thiamin monophosphate => ADP + Thiamine diphosphate  (cytosol)
   Genes: UM146_RS15855

8. Thiamine-phosphate diphosphorylase (TMPPP_1)
   2-Methyl-4-amino-5-hydroxymethylpyrimidine diphosphate + 4-Methyl-5-[2-(phosphonooxy)ethyl]-1,3-thiazole-2-carboxylate + 2 H+ <=> CO2 + Diphosphate + Thiamin monophosphate  (cytosol)
   Genes: 869729.3.3570_5.peg

9. 4-amino-2-methyl-5-phosphomethylpyrimidine synthetase (AMPMS2)
   5-amino-1-(5-phospho-D-ribosyl)imidazole + H2O + NAD+ => 4-Amino-2-methyl-5-phosphomethylpyrimidine + 2 Formate + 3 H+ + NADH  (cytosol)

10. 4-amino-2-methyl-5-phosphomethylpyrimidine synthetase (AMPMS3)
   5-amino-1-(5-phospho-D-ribosyl)imidazole + S-Adenosyl-L-methionine => 4-Amino-2-methyl-5-phosphomethylpyrimidine + carbon monoxide + 5-Deoxyadenosine + Formate + 2 H+ + L-methionine  (cytosol)
   Genes: 869729.3.3569_16.peg

11. hydroxyethylthiazole kinase (HETZK), EC 2.7.1.50
   4-Methyl-5-(2-hydroxyethyl)-thiazole + ATP => 4-Methyl-5-(2-phosphoethyl)-thiazole + ADP + H+  (cytosol)
   Genes: UM146_RS06490

12. tRNA uracil 4-sulfurtransferase (THII)
   Adenylyl-[ThiS protein] + S-sulfanylcysteine-[IscS protein] + NADPH <=> AMP + HS-[IscS protein] + NADP+ + Thiocarboxy-[ThiS protein]  (cytosol)
   Genes: 869729.3.3264_15.peg

13. Thiazole synthase (DXYTST)
   1-deoxy-D-xylulose 5-phosphate + Iminoglycine + Thiocarboxy-[ThiS protein] <=> 2-[(2R,5Z)-2-Carboxy-4-methylthiazol-5(2H)-ylidene]ethyl phosphate + 2 H2O + H+ + [ThiS protein]  (cytosol)
   Genes: 869729.3.3573.peg

14. thiazole phosphate synthesis (THZPSN)
   ATP + L-cysteine + 1-deoxy-D-xylulose 5-phosphate + L-tyrosine => 4-Hydroxy-benzyl alcohol + 4-Methyl-5-(2-phosphoethyl)-thiazole + L-alanine + AMP + CO2 + H2O + H+ + Diphosphate  (cytosol)
   Genes: unknown gene and UM146_RS17350 and UM146_RS17345 and unknown genes and UM146_RS17355

Genes: UM146_RS17335, 869729.3.3569_16.peg, 869729.3.3573.peg, UM146_RS06490, UM146_RS06495, 869729.3.1335_18.peg, 869729.3.3264_15.peg, UM146_RS17350, UM146_RS17345, UM146_RS17355, UM146_RS12240, UM146_RS15855, UM146_RS17340, 869729.3.3570_5.peg